Cardiolipin Biosynthesis CL(11:0/11:0/19:0/23:0) (SMP0606385)

Organism: Rattus norvegicus
Category: Metabolite Pathway / Metabolic
Propagated by homology from SMP0182643

Summary
Cardiolipin (CL) is an important component of the inner mitochondrial membrane where it constitutes about 20% of the total lipid composition. It is essential for the optimal function of numerous enzymes that are involved in mitochondrial energy metabolism (Wikipedia). Cardiolipin biosynthesis occurs mainly in the mitochondria, but there also exists an alternative synthesis route for CDP-diacylglycerol that takes place in the endoplasmic reticulum. This second route may supplement this pathway. All membrane-localized enzymes are coloured dark green in the image. First, dihydroxyacetone phosphate (or glycerone phosphate) from glycolysis is used by the cytosolic enzyme glycerol-3-phosphate dehydrogenase [NAD(+)] to synthesize sn-glycerol 3-phosphate. Second, the mitochondrial outer membrane enzyme glycerol-3-phosphate acyltransferase esterifies an acyl-group to the sn-1 position of sn-glycerol 3-phosphate to form 1-acyl-sn-glycerol 3-phosphate (lysophosphatidic acid or LPA). Third, the enzyme 1-acyl-sn-glycerol-3-phosphate acyltransferase converts LPA into phosphatidic acid (PA or 1,2-diacyl-sn-glycerol 3-phosphate) by esterifying an acyl-group to the sn-2 position of the glycerol backbone. PA is then transferred to the inner mitochondrial membrane to continue cardiolipin synthesis. Fourth, magnesium-dependent phosphatidate cytidylyltransferase catalyzes the conversion of PA into CDP-diacylglycerol. Fifth, CDP-diacylglycerol--glycerol-3-phosphate 3-phosphatidyltransferase synthesizes phosphatidylglycerophosphate (PGP). Sixth, phosphatidylglycerophosphatase and protein-tyrosine phosphatase dephosphorylates PGP to form phosphatidylglycerol (PG). Last, cardiolipin synthase catalyzes the synthesis of cardiolipin by transferring a phosphatidyl group from a second CDP-diacylglycerol to PG. It requires a divalent metal cation cofactor.

References
PMID 15057822, PMID 22673903, PMID 15489334, PMID 15632090